iJL197 (jclachance/iJL208): Extracellular exchange
Organism: an organism or community that the file does not name
83 reactions.

- ⇌. Exchange fe3, no gene assigned.
Boundary reactions, extracellular space, both ways: 1-pyrroline-5-carboxylate; L-alanylglycine; Acetate; Acetaldehyde; Adenine; L-alanyl-L-aspartate; ala-L-gln-L; ala-L-glu-L; Alanylhistidine; N-L-Alanyl-L-leucine; N-L-alanyl-L-threonine; L-Arginine; L-Ascorbate; L-Asparagine; Calcium; Cys-Gly; Chitin monomer C8H13NO5; Choline; Chloride; CO2; Coenzyme A; Co2+; N-acylsphingosine/Ceramide; Cu2+; Folate; D-Fructose; D-Glucose; L-Glutamate; glycyl-L-asparagine; N-glycyl-L-aspartic acid; L-Glycylglutamine; glycyl-L-glutamic acid; N-Glycyl-L-methionine; L-Proline, 1-glycyl-; Glycerol 3-phosphate; Guanosine; Guanine; H2O; H+; L-Histidine; L-Isoleucine; Myo-Inositol; potassium; L-Lactate; L-Leucine; Lipoate; L-Lysine; L-Malate; D-mannose; met-L-ala-L; L-Methionine; magnesium; Mn2+; Molybdate; Sodium; Nicotinamide; Ammonium; Nickel; Oxygen; Octadecanoate (n-C18:0); Ornithine; L-Phenylalanine; Phosphate; Phosphonate; L-Proline; Putrescine; D-Ribose; Riboflavin; L-Serine; Spermidine; Sucrose; Thiamin; Thymidine; Trehalose; L-Tryptophan; L-Tyrosine; Uracil; L-Valine; Xanthine; Zinc; D-galactose.
Boundary reactions, cytosol, both ways: Reduced thioredoxin.